One subsystem of AGORA 1.03 Clostridium difficile NAP08, a genome-scale metabolic model of Clostridium difficile NAP08: 171 reactions and 177 genes (part 2 of 2).

82. hexanesulfonate transport via ABC system
   ATP [cytosol] + H2O [cytosol] + hexanesulfonate [extracellular space] -> ADP [cytosol] + H+ [cytosol] + hexanesulfonate [cytosol] + phosphate [cytosol]
   Genes: (525259.3.peg.1249 and 525259.3.peg.1250 and 525259.3.peg.1951 and 525259.3.peg.2869 and 525259.3.peg.2870 and 525259.3.peg.3604 and 525259.3.peg.974) or (525259.3.peg.1951 and 525259.3.peg.3604 and 525259.3.peg.974) or (525259.3.peg.2869 and 525259.3.peg.2870 and 525259.3.peg.3604) or (525259.3.peg.2869 and 525259.3.peg.3604 and 525259.3.peg.974)

83. Mercury (Hg+2) ABC transporter
   ATP [cytosol] + H2O [cytosol] + Hg2+ [cytosol] -> ADP [cytosol] + H+ [cytosol] + Hg2+ [extracellular space] + phosphate [cytosol]
   Genes: 525259.3.peg.2416

84. L-histidine reversible transport via proton symport
   H+ [extracellular space] + L-histidine [extracellular space] <-> H+ [cytosol] + L-histidine [cytosol]

85. hydroxyphenylacetate transport in via proton symporter
   4-hydroxyphenylacetate [extracellular space] + H+ [extracellular space] <-> 4-hydroxyphenylacetate [cytosol] + H+ [cytosol]

86. Hypoxanthine Transport
   Hypoxanthine [extracellular space] <-> Hypoxanthine [cytosol]
   Genes: 525259.3.peg.132 or 525259.3.peg.3595

87. L-isoleucine reversible transport via proton symport
   H+ [extracellular space] + L-isoleucine [extracellular space] <-> H+ [cytosol] + L-isoleucine [cytosol]
   Genes: 525259.3.peg.1859 or (525259.3.peg.2644 and 525259.3.peg.2645) or 525259.3.peg.3597

88. Indole-3-acetate transport in via proton symport reversible
   H+ [extracellular space] + indole-3-acetate [extracellular space] <-> H+ [cytosol] + indole-3-acetate [cytosol]

89. Indole-3-propionate transport via proton symport reversible
   H+ [extracellular space] + Indole-3-propionate [extracellular space] <-> H+ [cytosol] + Indole-3-propionate [cytosol]

90. isethionate transport via ABC system
   ATP [cytosol] + H2O [cytosol] + Isethionic acid [extracellular space] -> ADP [cytosol] + H+ [cytosol] + Isethionic acid [cytosol] + phosphate [cytosol]
   Genes: (525259.3.peg.1249 and 525259.3.peg.1250 and 525259.3.peg.1951 and 525259.3.peg.2869 and 525259.3.peg.2870 and 525259.3.peg.3604 and 525259.3.peg.974) or (525259.3.peg.1951 and 525259.3.peg.3604 and 525259.3.peg.974) or (525259.3.peg.2869 and 525259.3.peg.2870 and 525259.3.peg.3604) or (525259.3.peg.2869 and 525259.3.peg.3604 and 525259.3.peg.974)

91. Isobutyrate transport via proton symport
   H+ [extracellular space] + Isobutyrate, 2-Methylpropanoate [extracellular space] <-> H+ [cytosol] + Isobutyrate, 2-Methylpropanoate [cytosol]

92. Isocaproate transport via proton symport
   H+ [extracellular space] + Isocaproate [extracellular space] <-> H+ [cytosol] + Isocaproate [cytosol]

93. Isovalerate transport via proton symport
   H+ [extracellular space] + Isovalerate, 3-Methylbutanoate [extracellular space] <-> H+ [cytosol] + Isovalerate, 3-Methylbutanoate [cytosol]

94. Lactose transport via proton symport
   H+ [extracellular space] + Lactose [extracellular space] <-> H+ [cytosol] + Lactose [cytosol]
   Genes: 525259.3.peg.23

95. L-cysteate transport via ABC system
   L-cysteate(1-) [extracellular space] + ATP [cytosol] + H2O [cytosol] -> L-cysteate(1-) [cytosol] + ADP [cytosol] + H+ [cytosol] + phosphate [cytosol]
   Genes: (525259.3.peg.1249 and 525259.3.peg.1250 and 525259.3.peg.1951 and 525259.3.peg.2869 and 525259.3.peg.2870 and 525259.3.peg.3604 and 525259.3.peg.974) or (525259.3.peg.1951 and 525259.3.peg.3604 and 525259.3.peg.974) or (525259.3.peg.2869 and 525259.3.peg.2870 and 525259.3.peg.3604) or (525259.3.peg.2869 and 525259.3.peg.3604 and 525259.3.peg.974)

96. L-leucine reversible transport via proton symport
   H+ [extracellular space] + L-leucine [extracellular space] <-> H+ [cytosol] + L-leucine [cytosol]
   Genes: 525259.3.peg.1859 or (525259.3.peg.2644 and 525259.3.peg.2645) or 525259.3.peg.3597

97. L-lysine reversible transport via proton symport
   H+ [extracellular space] + L-lysinium(1+) [extracellular space] <-> H+ [cytosol] + L-lysinium(1+) [cytosol]

98. L-Lactate Reversible Transport via Proton Symport
   H+ [extracellular space] + (S)-lactate [extracellular space] <-> H+ [cytosol] + (S)-lactate [cytosol]

99. maltohexaose transport via ABC system
   ATP [cytosol] + H2O [cytosol] + Maltohexaose [extracellular space] -> ADP [cytosol] + H+ [cytosol] + Maltohexaose [cytosol] + phosphate [cytosol]
   Genes: 525259.3.peg.1109

100. Maltotriose transport via ABC system, EC 3.6.3
   ATP [cytosol] + H2O [cytosol] + maltotriose [extracellular space] -> ADP [cytosol] + H+ [cytosol] + maltotriose [cytosol] + phosphate [cytosol]
   Genes: 525259.3.peg.1109

101. maltose transport via ABC system, EC 3.6.3.19
   ATP [cytosol] + H2O [cytosol] + Maltose [extracellular space] -> ADP [cytosol] + H+ [cytosol] + Maltose [cytosol] + phosphate [cytosol]
   Genes: 525259.3.peg.1109 or 525259.3.peg.1109 or 525259.3.peg.872

102. maltose transport via PEP:Pyr PTS
   Maltose [extracellular space] + Phosphoenolpyruvate [cytosol] -> Maltose 6-phosphate [cytosol] + pyruvate [cytosol]
   Genes: (525259.3.peg.1182 and 525259.3.peg.1425) or (525259.3.peg.1425 and 525259.3.peg.816)

103. D-mannose transport via PEP:Pyr PTS
   D-Mannose [extracellular space] + Phosphoenolpyruvate [cytosol] -> D-Mannose 6-phosphate [cytosol] + pyruvate [cytosol]
   Genes: (525259.3.peg.1425 and 525259.3.peg.1510 and 525259.3.peg.1511 and 525259.3.peg.1512 and 525259.3.peg.1513) or (525259.3.peg.1425 and 525259.3.peg.2166 and 525259.3.peg.2167 and 525259.3.peg.2168 and 525259.3.peg.2169) or (525259.3.peg.1425 and 525259.3.peg.2376 and 525259.3.peg.2378 and 525259.3.peg.2379 and 525259.3.peg.2380) or (525259.3.peg.1425 and 525259.3.peg.3323 and 525259.3.peg.3324 and 525259.3.peg.3326 and 525259.3.peg.3327 and 525259.3.peg.3328)

104. L-methionyl-L-alanine transport via ABC system
   ATP [cytosol] + H2O [cytosol] + L-methionyl-L-alanine [extracellular space] -> ADP [cytosol] + H+ [cytosol] + L-methionyl-L-alanine [cytosol] + phosphate [cytosol]
   Genes: (525259.3.peg.1884 and 525259.3.peg.1885 and 525259.3.peg.1886 and 525259.3.peg.1887) or (525259.3.peg.657 and 525259.3.peg.659 and 525259.3.peg.660 and 525259.3.peg.661)

105. D-methionine transport via ABC system
   ATP [cytosol] + H2O [cytosol] + D-Methionine [extracellular space] -> ADP [cytosol] + H+ [cytosol] + D-Methionine [cytosol] + phosphate [cytosol]
   Genes: 525259.3.peg.2432 and 525259.3.peg.2876 and 525259.3.peg.2877

106. L-methionine S-oxide transport via ABC system
   ATP [cytosol] + H2O [cytosol] + L-Methionine Sulfoxide [extracellular space] -> ADP [cytosol] + H+ [cytosol] + L-Methionine Sulfoxide [cytosol] + phosphate [cytosol]
   Genes: 525259.3.peg.2432 and 525259.3.peg.2876 and 525259.3.peg.2877

107. L-methionine-S-oxide reductase, reversible
   L-Methionine Sulfoxide + Reduced thioredoxin <-> H2O + L-methionine + Oxidized thioredoxin  (cytosol)
   Genes: 525259.3.peg.58

108. L-methionine reversible transport via proton symport
   H+ [extracellular space] + L-methionine [extracellular space] <-> H+ [cytosol] + L-methionine [cytosol]

109. L-methionine R-oxide transport via ABC system
   ATP [cytosol] + H2O [cytosol] + L-methionine-R-sulfoxide [extracellular space] -> ADP [cytosol] + H+ [cytosol] + L-methionine-R-sulfoxide [cytosol] + phosphate [cytosol]
   Genes: 525259.3.peg.2432 and 525259.3.peg.2876 and 525259.3.peg.2877

110. L-methionine transport via ABC system
   ATP [cytosol] + H2O [cytosol] + L-methionine [extracellular space] -> ADP [cytosol] + H+ [cytosol] + L-methionine [cytosol] + phosphate [cytosol]
   Genes: 525259.3.peg.2432 and 525259.3.peg.2876 and 525259.3.peg.2877

111. mannitol transport via PEP:Pyr PTS
   D-Mannitol [extracellular space] + Phosphoenolpyruvate [cytosol] -> D-Mannitol 1-phosphate [cytosol] + pyruvate [cytosol]
   Genes: 525259.3.peg.1005 and 525259.3.peg.1006 and 525259.3.peg.1007 and 525259.3.peg.1425 and 525259.3.peg.3090

112. manganese transport via ABC system, EC 3.6.3.35
   ATP [cytosol] + H2O [cytosol] + Mn2+ [extracellular space] -> ADP [cytosol] + H+ [cytosol] + Mn2+ [cytosol] + phosphate [cytosol]

113. molybdate transport via ABC system, EC 3.6.3.29
   ATP [cytosol] + H2O [cytosol] + Molybdate [extracellular space] -> ADP [cytosol] + H+ [cytosol] + Molybdate [cytosol] + phosphate [cytosol]
   Genes: 525259.3.peg.1897

114. MOPS transport via ABC system
   ATP [cytosol] + H2O [cytosol] + 3-(n-Morpholino)Propanesulfonic Acid [extracellular space] -> ADP [cytosol] + H+ [cytosol] + 3-(n-Morpholino)Propanesulfonic Acid [cytosol] + phosphate [cytosol]
   Genes: (525259.3.peg.1249 and 525259.3.peg.1250 and 525259.3.peg.1951 and 525259.3.peg.2869 and 525259.3.peg.2870 and 525259.3.peg.3604 and 525259.3.peg.974) or (525259.3.peg.1951 and 525259.3.peg.3604 and 525259.3.peg.974) or (525259.3.peg.2869 and 525259.3.peg.2870 and 525259.3.peg.3604) or (525259.3.peg.2869 and 525259.3.peg.3604 and 525259.3.peg.974)

115. methanesulfonate transport via ABC system (periplasm)
   ATP [cytosol] + H2O [cytosol] + methanesulfonate [extracellular space] -> ADP [cytosol] + H+ [cytosol] + methanesulfonate [cytosol] + phosphate [cytosol]
   Genes: (525259.3.peg.1249 and 525259.3.peg.1250 and 525259.3.peg.1951 and 525259.3.peg.2869 and 525259.3.peg.2870 and 525259.3.peg.3604 and 525259.3.peg.974) or (525259.3.peg.1951 and 525259.3.peg.3604 and 525259.3.peg.974) or (525259.3.peg.2869 and 525259.3.peg.2870 and 525259.3.peg.3604) or (525259.3.peg.2869 and 525259.3.peg.3604 and 525259.3.peg.974)

116. Nicotinic acid transport by proton symport reversible
   H+ [cytosol] + Nicotinate [cytosol] <-> H+ [extracellular space] + Nicotinate [extracellular space]

117. Sodium Proton Antiporter (H:Na Is 1:1)
   H+ [extracellular space] + Sodium [cytosol] <-> H+ [cytosol] + Sodium [extracellular space]
   Genes: (525259.3.peg.2069 and 525259.3.peg.2434) or (525259.3.peg.2069 and 525259.3.peg.662) or 525259.3.peg.2434 or 525259.3.peg.662

118. Transport of Ammonium ion
   Ammonium [extracellular space] <-> Ammonium [cytosol]

119. nitrate transport in via nitrite antiport
   Nitrite [cytosol] + Nitrate [extracellular space] -> Nitrite [extracellular space] + Nitrate [cytosol]

120. O2 Transport (Diffusion)
   O2 [extracellular space] <-> O2 [cytosol]

121. Fatty Acid Transport via Diffusion
   octadecanoate (n-C18:0) [extracellular space] <-> octadecanoate (n-C18:0) [cytosol]

122. Oxalate secretion by diffusion
   oxalate(2-) [cytosol] -> oxalate(2-) [extracellular space]

123. phenylacetate transport in via proton symporter
   H+ [extracellular space] + phenylacetate [extracellular space] <-> H+ [cytosol] + phenylacetate [cytosol]

124. Lead (Pb+2) ABC transporter
   ATP [cytosol] + H2O [cytosol] + Lead [cytosol] -> ADP [cytosol] + H+ [cytosol] + Lead [extracellular space] + phosphate [cytosol]
   Genes: 525259.3.peg.2416

125. p-cresol transport via proton symport
   H+ [extracellular space] + p-Cresol [extracellular space] <-> H+ [cytosol] + p-Cresol [cytosol]

126. L-phenylalanine reversible transport via proton symport
   H+ [extracellular space] + L-phenylalanine [extracellular space] <-> H+ [cytosol] + L-phenylalanine [cytosol]

127. Phenylpyruvate transport in via proton symport reversible
   H+ [extracellular space] + keto-phenylpyruvate [extracellular space] <-> H+ [cytosol] + keto-phenylpyruvate [cytosol]

128. phosphate transport via ABC system, EC 3.6.3.27
   ATP [cytosol] + H2O [cytosol] + phosphate [extracellular space] -> ADP [cytosol] + H+ [cytosol] + 2 phosphate [cytosol]
   Genes: 525259.3.peg.1521 and 525259.3.peg.1525 and 525259.3.peg.1526 and 525259.3.peg.1527

129. PIt7ir
   3 Sodium [extracellular space] + phosphate [extracellular space] -> 3 Sodium [cytosol] + phosphate [cytosol]
   Genes: 525259.3.peg.1503 or 525259.3.peg.632

130. Pantothenate transport via ECF transporter
   ATP [cytosol] + H2O [cytosol] + (R)-Pantothenate [extracellular space] -> ADP [cytosol] + H+ [cytosol] + phosphate [cytosol] + (R)-Pantothenate [cytosol]

131. propionate transporter, irreversible
   propionate [cytosol] -> propionate [extracellular space]

132. Propionate transport via proton symport reversible
   H+ [cytosol] + propionate [cytosol] <-> H+ [extracellular space] + propionate [extracellular space]

133. 3-phenylpropionate transport via proton symport, reversible
   H+ [extracellular space] + Phenylpropanoate [extracellular space] <-> H+ [cytosol] + Phenylpropanoate [cytosol]

134. L-proline transport via ABC system
   ATP [cytosol] + H2O [cytosol] + L-proline [extracellular space] -> ADP [cytosol] + H+ [cytosol] + phosphate [cytosol] + L-proline [cytosol]
   Genes: 525259.3.peg.1575 or 525259.3.peg.1928

135. L-Proline Reversible Transport via Proton Symport
   H+ [extracellular space] + L-proline [extracellular space] <-> H+ [cytosol] + L-proline [cytosol]

136. Putrescine-ABC transport, EC 3.6.3.31
   ATP [cytosol] + H2O [cytosol] + Putrescine [extracellular space] -> ADP [cytosol] + H+ [cytosol] + phosphate [cytosol] + Putrescine [cytosol]
   Genes: 525259.3.peg.1655 and 525259.3.peg.1980 and 525259.3.peg.1981 and 525259.3.peg.1982 and 525259.3.peg.1983

137. Transport of Pyridoxine via Diffusion
   Pyridoxine [extracellular space] <-> Pyridoxine [cytosol]

138. Transport of Pyridoxal
   Pyridoxal [extracellular space] <-> Pyridoxal [cytosol]

139. riboflavin transport in via proton symport reversible
   H+ [extracellular space] + Riboflavin [extracellular space] <-> H+ [cytosol] + Riboflavin [cytosol]
   Genes: 525259.3.peg.3217

140. salicin transport via PEP:Pyr PTS
   Phosphoenolpyruvate [cytosol] + Salicin [extracellular space] -> pyruvate [cytosol] + Salicin 6-phosphate [cytosol]
   Genes: (525259.3.peg.1425 and 525259.3.peg.1650) or (525259.3.peg.1425 and 525259.3.peg.1650) or (525259.3.peg.1425 and 525259.3.peg.1650) or (525259.3.peg.1425 and 525259.3.peg.1663) or (525259.3.peg.1425 and 525259.3.peg.1663) or (525259.3.peg.1425 and 525259.3.peg.1663) or (525259.3.peg.1425 and 525259.3.peg.1681) or (525259.3.peg.1425 and 525259.3.peg.1681) or (525259.3.peg.1425 and 525259.3.peg.1681) or (525259.3.peg.1425 and 525259.3.peg.1710) or (525259.3.peg.1425 and 525259.3.peg.1710) or (525259.3.peg.1425 and 525259.3.peg.1710) or (525259.3.peg.1425 and 525259.3.peg.1846) or (525259.3.peg.1425 and 525259.3.peg.1846) or (525259.3.peg.1425 and 525259.3.peg.1846) or (525259.3.peg.1425 and 525259.3.peg.2018) or (525259.3.peg.1425 and 525259.3.peg.2018) or (525259.3.peg.1425 and 525259.3.peg.2018)

141. D sorbitol transport via PEPPyr PTS
   Phosphoenolpyruvate [cytosol] + D-glucitol [extracellular space] -> pyruvate [cytosol] + D-Sorbitol 6-phosphate [cytosol]
   Genes: (525259.3.peg.1425 and 525259.3.peg.1798 and 525259.3.peg.1799 and 525259.3.peg.1800 and 525259.3.peg.1801) or (525259.3.peg.1425 and 525259.3.peg.915 and 525259.3.peg.916 and 525259.3.peg.919)

142. L-serine reversible transport via proton symport
   H+ [extracellular space] + L-serine [extracellular space] <-> H+ [cytosol] + L-serine [cytosol]

143. spermidine transport via ABC system, EC 3.6.3.31
   ATP [cytosol] + H2O [cytosol] + Spermidine [extracellular space] -> ADP [cytosol] + H+ [cytosol] + phosphate [cytosol] + Spermidine [cytosol]
   Genes: 525259.3.peg.1655 and 525259.3.peg.1980 and 525259.3.peg.1981 and 525259.3.peg.1982 and 525259.3.peg.1983

144. succinate transport via proton symport
   H+ [extracellular space] + Succinate [extracellular space] <-> H+ [cytosol] + Succinate [cytosol]

145. sulfoacetate transport via ABC system
   ATP [cytosol] + H2O [cytosol] + sulfoacetate [extracellular space] -> ADP [cytosol] + H+ [cytosol] + phosphate [cytosol] + sulfoacetate [cytosol]
   Genes: (525259.3.peg.1249 and 525259.3.peg.1250 and 525259.3.peg.1951 and 525259.3.peg.2869 and 525259.3.peg.2870 and 525259.3.peg.3604 and 525259.3.peg.974) or (525259.3.peg.1951 and 525259.3.peg.3604 and 525259.3.peg.974) or (525259.3.peg.2869 and 525259.3.peg.2870 and 525259.3.peg.3604) or (525259.3.peg.2869 and 525259.3.peg.3604 and 525259.3.peg.974)

146. taurine transport via ABC system, EC 3.6.3.36
   ATP [cytosol] + H2O [cytosol] + Taurine [extracellular space] -> ADP [cytosol] + H+ [cytosol] + phosphate [cytosol] + Taurine [cytosol]
   Genes: (525259.3.peg.1249 and 525259.3.peg.1250 and 525259.3.peg.1951 and 525259.3.peg.2869 and 525259.3.peg.2870 and 525259.3.peg.3604 and 525259.3.peg.974) or (525259.3.peg.1951 and 525259.3.peg.3604 and 525259.3.peg.974) or (525259.3.peg.2869 and 525259.3.peg.2870 and 525259.3.peg.3604) or (525259.3.peg.2869 and 525259.3.peg.3604 and 525259.3.peg.974)

147. Thiamine Transport in via Proton Antiport
   H+ [cytosol] + Thiamin [extracellular space] <-> H+ [extracellular space] + Thiamin [cytosol]
   Genes: 525259.3.peg.2496

148. L-threonine reversible transport via proton symport
   H+ [extracellular space] + L-threonine [extracellular space] <-> H+ [cytosol] + L-threonine [cytosol]

149. Trimethylamine transport via proton symport, reversible
   H+ [extracellular space] + trimethylamine [extracellular space] <-> H+ [cytosol] + trimethylamine [cytosol]

150. trehalose transport via PEP:Pyr PTS, EC 2.7.1.69
   Phosphoenolpyruvate [cytosol] + Trehalose [extracellular space] -> pyruvate [cytosol] + alpha,alpha-Trehalose 6-phosphate [cytosol]
   Genes: 525259.3.peg.1294 and 525259.3.peg.1425

151. L-tryptophan reversible transport via proton symport
   H+ [extracellular space] + L-tryptophan [extracellular space] <-> H+ [cytosol] + L-tryptophan [cytosol]
   Genes: 525259.3.peg.265

152. Tetradecanoate (Transport)
   tetradecanoate (n-C14:0) [extracellular space] <-> tetradecanoate (n-C14:0) [cytosol]

153. L-tyrosine reversible transport via proton symport
   H+ [extracellular space] + L-tyrosine [extracellular space] <-> H+ [cytosol] + L-tyrosine [cytosol]

154. uracil transport in via proton symport
   H+ [extracellular space] + uracil [extracellular space] -> H+ [cytosol] + uracil [cytosol]
   Genes: 525259.3.peg.2496 or 525259.3.peg.734

155. Urea Transport via Facilitate Diffusion
   Urea [extracellular space] <-> Urea [cytosol]

156. L-valine reversible transport via proton symport
   H+ [extracellular space] + L-valine [extracellular space] <-> H+ [cytosol] + L-valine [cytosol]
   Genes: 525259.3.peg.1859 or (525259.3.peg.2644 and 525259.3.peg.2645) or 525259.3.peg.3597

157. xanthine transport in via proton symport
   H+ [extracellular space] + Xanthine [extracellular space] -> H+ [cytosol] + Xanthine [cytosol]
   Genes: (525259.3.peg.149 and 525259.3.peg.150) or 525259.3.peg.1609 or 525259.3.peg.165

158. D-Xylose Reversible Transport
   aldehydo-D-xylose [extracellular space] <-> aldehydo-D-xylose [cytosol]
   Genes: 525259.3.peg.330 or 525259.3.peg.3434

159. zinc transport via ABC system, EC 3.6.3.5
   ATP [cytosol] + H2O [cytosol] + Zinc [extracellular space] -> ADP [cytosol] + H+ [cytosol] + phosphate [cytosol] + Zinc [cytosol]
   Genes: 525259.3.peg.2887 and 525259.3.peg.2888

160. Major Facilitator (Mfs) Tcdb:2.A.18.6.3
   L-glutamate(1-) [extracellular space] + Sodium [extracellular space] -> L-glutamate(1-) [cytosol] + Sodium [cytosol]
   Genes: 525259.3.peg.52 or 525259.3.peg.607 or 525259.3.peg.637

161. Major Facilitator(MFS) TCDB:2.A.1.14.6
   Chloride [extracellular space] <-> Chloride [cytosol]
   Genes: 525259.3.peg.2299

162. Copper transport via ABC system, EC 3.6.3.4
   ATP [cytosol] + Cu2+ [extracellular space] + H2O [cytosol] -> ADP [cytosol] + Cu2+ [cytosol] + H+ [cytosol] + phosphate [cytosol]
   Genes: 525259.3.peg.2416

163. Copper export via ATPase, EC 3.6.3, 3.6.3.4
   ATP [cytosol] + Cu2+ [cytosol] + H2O [cytosol] -> ADP [cytosol] + Cu2+ [extracellular space] + H+ [cytosol] + phosphate [cytosol]
   Genes: 525259.3.peg.2416

164. H+/K+ Gastric/Non-Gastric P-ATPase And ABC ATPase, EC 3.6.3.10, 3.6.3.12
   ATP [cytosol] + H2O [cytosol] + potassium [extracellular space] -> ADP [cytosol] + H+ [extracellular space] + potassium [cytosol] + phosphate [cytosol]
   Genes: 525259.3.peg.2993 and 525259.3.peg.2994 and 525259.3.peg.2995

165. potassium proton antiporter
   H+ [extracellular space] + potassium [cytosol] <-> H+ [cytosol] + potassium [extracellular space]
   Genes: 525259.3.peg.1727 and 525259.3.peg.1728

166. magnesium transport via ABC system, EC 3.6.3.2
   ATP [cytosol] + H2O [cytosol] + magnesium [extracellular space] -> ADP [cytosol] + H+ [cytosol] + magnesium [cytosol] + phosphate [cytosol]

167. magnesium transport in/out via permease (no H+)
   magnesium [cytosol] <-> magnesium [extracellular space]
   Genes: 525259.3.peg.893

168. D-ribose transport out via ABC system
   ATP [cytosol] + H2O [cytosol] + D-ribose [cytosol] -> ADP [cytosol] + H+ [cytosol] + phosphate [cytosol] + D-ribose [extracellular space]
   Genes: 525259.3.peg.3340 and 525259.3.peg.3341 and 525259.3.peg.3342

169. D-ribose transport via ABC system, EC 3.6.3.17
   ATP [cytosol] + H2O [cytosol] + D-ribose [extracellular space] -> ADP [cytosol] + H+ [cytosol] + phosphate [cytosol] + D-ribose [cytosol]
   Genes: 525259.3.peg.3340 and 525259.3.peg.3341 and 525259.3.peg.3342

170. sulfate transport in via proton symport
   H+ [extracellular space] + sulfate [extracellular space] <-> H+ [cytosol] + sulfate [cytosol]

171. Active Transport
   ATP [cytosol] + H2O [cytosol] + sulfate [cytosol] -> ADP [cytosol] + H+ [cytosol] + phosphate [cytosol] + sulfate [extracellular space]
   Genes: 525259.3.peg.1027

Subsystem: Transport, extracellular